One subsystem of Mannheimia_succiniciproducens_MBEL55E_SEED_model (yw595/SEED), a genome-scale metabolic model of [Mannheimia] succiniciproducens MBEL55E: 3 reactions and 2 genes.

1. Acetyl-CoA:D-glucosamine-1-phosphate N-acetyltransferase, EC 2.3.1.4
   Acetyl-CoA + D-Glucosamine1-phosphate => CoA + H+ + N-Acetyl-D-glucosamine1-phosphate  (cytosol)
   Genes: peg.1833

2. UTP:N-acetyl-alpha-D-glucosamine-1-phosphate uridylyltransferase, EC 2.7.7.23
   UTP + N-Acetyl-D-glucosamine1-phosphate <=> PPi + UDP-N-acetylglucosamine  (cytosol)
   Genes: peg.1833

3. D-Glucosamine 1-phosphate 1,6-phosphomutase, EC 5.4.2.2
   D-Glucosamine1-phosphate <=> D-Glucosamine phosphate  (cytosol)
   Genes: peg.907

Genes: peg.1833, peg.907

Subsystem: Sialic Acid Metabolism